# Butanoate metabolism - Chryseobacterium sp. 6424
KEGG pathway chrz00650
Organism: Chryseobacterium sp. 6424 (Prokaryotes > Bacteria > Bacteroidota > Chryseobacterium)
The steps and any description are KEGG's general ones. This genome's genes are matched to them by orthology.
Class: Metabolism > Carbohydrate metabolism

[Reactions]
  Acetyl-CoA <=> Acetoacetyl-CoA. 2 Acetyl-CoA <=> CoA + Acetoacetyl-CoA (R00238, EC 2.3.1.9). Catalysed by acetyl-CoA C-acetyltransferase: CO230_06905.
  Succinate semialdehyde => Succinate. Succinate semialdehyde + NAD+ + H2O <=> Succinate + NADH + H+ (R00713, EC 1.2.1.16). Catalysed by succinate-semialdehyde dehydrogenase / glutarate-semialdehyde dehydrogenase: CO230_02915.
  Succinate semialdehyde => Succinate. Succinate semialdehyde + NADP+ + H2O <=> Succinate + NADPH + H+ (R00714, EC 1.2.1.16, 1.2.1.79). Catalysed by succinate-semialdehyde dehydrogenase / glutarate-semialdehyde dehydrogenase: CO230_02915.
  Acetoacetate <=> Acetoacetyl-CoA. Succinyl-CoA + Acetoacetate <=> Succinate + Acetoacetyl-CoA (R00410, EC 2.8.3.5). Catalysed by 3-oxoacid CoA-transferase subunit A: CO230_05735; 3-oxoacid CoA-transferase subunit B: CO230_05740.
  Succinate <=> Fumarate. Quinone + Succinate <=> Hydroquinone + Fumarate (R02164, EC 1.3.5.1). Catalysed by succinate dehydrogenase flavoprotein subunit: sdhA (CO230_02125); succinate dehydrogenase iron-sulfur subunit: CO230_02135; succinate dehydrogenase cytochrome b subunit: CO230_02120.
  Crotonoyl-CoA <=> (S)-3-Hydroxybutanoyl-CoA. (S)-3-Hydroxybutanoyl-CoA <=> Crotonoyl-CoA + H2O (R03026, EC 4.2.1.150). Catalysed by short-chain-enoyl-CoA hydratase: CO230_00790.
  (S)-3-Hydroxybutanoyl-CoA <=> Acetoacetyl-CoA. (S)-3-Hydroxybutanoyl-CoA + NAD+ <=> Acetoacetyl-CoA + NADH + H+ (R01975, EC 1.1.1.35). Catalysed by 3-hydroxyacyl-CoA dehydrogenase: CO230_06995.
  (S)-3-Hydroxybutanoyl-CoA <=> Acetoacetyl-CoA. (S)-3-Hydroxybutanoyl-CoA + NADP+ <=> Acetoacetyl-CoA + NADPH + H+ (R01976, EC 1.1.1.157). Catalysed by 3-hydroxybutyryl-CoA dehydrogenase: CO230_09885, CO230_07090.
